SRR9222073.asm1 (Gibbons-Lab/2021_microbiome_course_data): TCA cycle
Organism: an organism or community that the file does not name
3 reactions and 3 genes.
The model file names no subsystems; reactions are grouped by the subsystem or pathway that their identifiers have in BiGG, VMH, KEGG or MetaCyc, so a group may be only a fragment of its pathway.

1. FRD5, EC 1.3.99.1
   Fumarate + Menaquinol 6 -> Menaquinone 6 + Succinate  (cytosol)
   MetaNetX MNXR99640

2. Pyruvate carboxylase (PC), EC 6.4.1.1
   ATP + Bicarbonate + Pyruvate -> ADP + H+ + Oxaloacetate + Phosphate  (cytosol)
   Genes: k79_124_219 or k79_124_220
   Rhea 20844, 20845; KEGG R00344; MetaNetX MNXR102391

3. Pyruvate dehydrogenase (dihydrolipoamide dehydrogenase) reversible (PDHcr), EC 1.8.1.4
   Dihydrolipoamide + NAD+ -> H+ + Lipoamide + NADH  (cytosol)
   Genes: k79_56_43
   Rhea 33059, 33060; KEGG R01698; MetaNetX MNXR100066

Genes: k79_124_219, k79_124_220, k79_56_43